Path2Models BMID000000141697: Valine, leucine and isoleucine biosynthesis
Organism: Blattabacterium sp. (Mastotermes darwiniensis) str. MADAR
7 reactions and 1 gene.
The model assigns no subsystems; reactions are grouped by the KEGG pathway of their KEGG reaction, so a group may be only a fragment of its pathway. Arrows are two-way because the pipeline did not curate directions.

- 3-methyl-2-oxobutanoate + L-alanine zwitterion <=> L-valine zwitterion + pyruvate in the intracellular. L-Valine:pyruvate aminotransferase (EC 2.6.1.66), encoded by MADAR_179.
- 3-methyl-2-oxobutanoate + L-glutamate <=> L-valine zwitterion + 2-oxoglutarate in the intracellular. L-Valine:2-oxoglutarate aminotransferase (EC 2.6.1.42, 2.6.1.6), encoded by MADAR_179.
- 2-oxoglutarate + L-isoleucine zwitterion <=> (S)-3-methyl-2-oxovalerate + L-glutamate in the intracellular. L-Isoleucine:2-oxoglutarate aminotransferase (EC 2.6.1.42, 2.6.1.67), encoded by MADAR_179.
- H2O + L-isoleucine zwitterion + NAD(+) <=> H(+) + NADH(2-) + NH4(+) + (S)-3-methyl-2-oxovalerate in the intracellular. L-Isoleucine:NAD+ oxidoreductase(deaminating) (EC 1.4.1.9), encoded by MADAR_179.
- H(+) + NADH(2-) + NH4(+) + 4-methyl-2-oxopentanoate <=> L-leucine zwitterion + H2O + NAD(+) in the intracellular. L-leucine:NAD+ oxidoreductase (deaminating) (EC 1.4.1.9), encoded by MADAR_179.
- 4-methyl-2-oxopentanoate + L-glutamate <=> L-leucine zwitterion + 2-oxoglutarate in the intracellular. L-Leucine:2-oxoglutarate aminotransferase (EC 2.6.1.42, 2.6.1.6, 2.6.1.67), encoded by MADAR_179.
- H(+) + NADH(2-) + NH4(+) + 3-methyl-2-oxobutanoate <=> L-valine zwitterion + H2O + NAD(+) in the intracellular. L-Valine:NAD+ oxidoreductase(deaminating) (EC 1.4.1.23, 1.4.1.9), encoded by MADAR_179.